One subsystem of GCA_030296915.1 (dienerlab/2026_strain_course), a genome-scale metabolic model of an organism or community that the file does not name: 37 reactions and 1 gene.

1. ATP:D-glucose 6-phosphotransferase, EC 2.7.1.1, 2.7.1.2
   D-Glucose + ATP -> H+ + ADP + D-glucose-6-phosphate  (cytosol)
   Genes: AP028031_1_239

2. ITP:D-glucose 6-phosphotransferase, EC 2.7.1.1, 2.7.1.2
   D-Glucose + ITP -> H+ + D-glucose-6-phosphate + IDP  (cytosol)
   Genes: AP028031_1_239

3. ATP:D-fructose 6-phosphotransferase, EC 2.7.1.1, 2.7.1.2
   ATP + D-Fructose -> H+ + ADP + D-fructose-6-phosphate  (cytosol)
   Genes: AP028031_1_239

4. ITP:D-fructose 6-phosphotransferase, EC 2.7.1.1, 2.7.1.2
   ITP + D-Fructose -> H+ + IDP + D-fructose-6-phosphate  (cytosol)
   Genes: AP028031_1_239

5. dATP:D-glucose 6-phosphotransferase, EC 2.7.1.1, 2.7.1.2
   D-Glucose + dATP -> H+ + D-glucose-6-phosphate + dADP  (cytosol)
   Genes: AP028031_1_239

6. dATP:D-fructose 6-phosphotransferase, EC 2.7.1.1, 2.7.1.2
   D-Fructose + dATP -> H+ + D-fructose-6-phosphate + dADP  (cytosol)
   Genes: AP028031_1_239

7. ATP:D-mannose 6-phosphotransferase, EC 2.7.1.1, 2.7.1.2
   ATP + D-Mannose -> H+ + ADP + D-mannose-6-phosphate  (cytosol)
   Genes: AP028031_1_239

8. ITP:D-mannose 6-phosphotransferase, EC 2.7.1.1, 2.7.1.2
   ITP + D-Mannose -> H+ + IDP + D-mannose-6-phosphate  (cytosol)
   Genes: AP028031_1_239

9. dATP:D-mannose 6-phosphotransferase, EC 2.7.1.1, 2.7.1.2
   dATP + D-Mannose -> H+ + D-mannose-6-phosphate + dADP  (cytosol)
   Genes: AP028031_1_239

10. ATP:beta-D-glucose 6-phosphotransferase, EC 2.7.1.1, 2.7.1.2
   beta-D-Glucose + ATP -> H+ + ADP + beta-D-Glucose 6-phosphate  (cytosol)
   Genes: AP028031_1_239

11. ATP:D-glucosamine 6-phosphotransferase, EC 2.7.1.1, 2.7.1.2
   ATP + GLUM -> H+ + ADP + D-Glucosamine phosphate  (cytosol)
   Genes: AP028031_1_239

12. ITP:D-glucosamine 6-phosphotransferase, EC 2.7.1.1, 2.7.1.2
   ITP + GLUM -> H+ + IDP + D-Glucosamine phosphate  (cytosol)
   Genes: AP028031_1_239

13. dATP:D-glucosamine 6-phosphotransferase, EC 2.7.1.1, 2.7.1.2
   dATP + GLUM -> H+ + D-Glucosamine phosphate + dADP  (cytosol)
   Genes: AP028031_1_239

14. ATP:D-hexose 6-phosphotransferase, EC 2.7.1.1, 2.7.1.2
   ATP + D-Hexose -> ADP + D-Hexose 6-phosphate  (cytosol)
   Genes: AP028031_1_239

15. ITP:D-hexose 6-phosphotransferase, EC 2.7.1.1, 2.7.1.2
   ITP + D-Hexose -> IDP + D-Hexose 6-phosphate  (cytosol)
   Genes: AP028031_1_239

16. dATP:D-hexose 6-phosphotransferase, EC 2.7.1.1, 2.7.1.2
   dATP + D-Hexose -> dADP + D-Hexose 6-phosphate  (cytosol)
   Genes: AP028031_1_239

17. ATP:D-hexose 6-phosphotransferase, EC 2.7.1.1, 2.7.1.2
   ATP + Sorbitol -> H+ + ADP + Sorbitol 6-phosphate  (cytosol)
   Genes: AP028031_1_239

18. ITP:D-hexose 6-phosphotransferase, EC 2.7.1.1, 2.7.1.2
   ITP + Sorbitol -> H+ + IDP + Sorbitol 6-phosphate  (cytosol)
   Genes: AP028031_1_239

19. dATP:D-hexose 6-phosphotransferase, EC 2.7.1.1, 2.7.1.2
   Sorbitol + dATP -> H+ + dADP + Sorbitol 6-phosphate  (cytosol)
   Genes: AP028031_1_239

20. ITP:D-glucose 6-phosphotransferase, EC 2.7.1.1, 2.7.1.2
   ITP + ALPHA-D-GLUCOSE -> H+ + IDP + 6-O-phosphonato-alpha-D-glucopyranose  (cytosol)
   Genes: AP028031_1_239

21. ITP:D-glucose 6-phosphotransferase, EC 2.7.1.1, 2.7.1.2
   beta-D-Glucose + ITP -> H+ + IDP + beta-D-Glucose 6-phosphate  (cytosol)
   Genes: AP028031_1_239

22. ATP:D-fructose 6-phosphotransferase, EC 2.7.1.1, 2.7.1.2
   ATP + D-Fructose -> H+ + ADP + 6-O-phosphonato-beta-D-fructofuranose  (cytosol)
   Genes: AP028031_1_239

23. ITP:D-fructose 6-phosphotransferase, EC 2.7.1.1, 2.7.1.2
   ITP + D-Fructose -> H+ + IDP + 6-O-phosphonato-beta-D-fructofuranose  (cytosol)
   Genes: AP028031_1_239

24. dATP:D-glucose 6-phosphotransferase, EC 2.7.1.1, 2.7.1.2
   dATP + ALPHA-D-GLUCOSE -> H+ + dADP + 6-O-phosphonato-alpha-D-glucopyranose  (cytosol)
   Genes: AP028031_1_239

25. dATP:D-glucose 6-phosphotransferase, EC 2.7.1.1, 2.7.1.2
   beta-D-Glucose + dATP -> H+ + dADP + beta-D-Glucose 6-phosphate  (cytosol)
   Genes: AP028031_1_239

26. dATP:D-fructose 6-phosphotransferase, EC 2.7.1.1, 2.7.1.2
   D-Fructose + dATP -> H+ + dADP + 6-O-phosphonato-beta-D-fructofuranose  (cytosol)
   Genes: AP028031_1_239

27. ATP:D-mannose 6-phosphotransferase, EC 2.7.1.1, 2.7.1.2
   ATP + ALPHA-D-MANNOSE -> H+ + ADP + D-mannose-6-phosphate  (cytosol)
   Genes: AP028031_1_239

28. ATP:D-mannose 6-phosphotransferase, EC 2.7.1.1, 2.7.1.2
   ATP + beta-D-Mannose -> H+ + ADP + D-mannose-6-phosphate  (cytosol)
   Genes: AP028031_1_239

29. ITP:D-mannose 6-phosphotransferase, EC 2.7.1.1, 2.7.1.2
   ITP + ALPHA-D-MANNOSE -> H+ + IDP + D-mannose-6-phosphate  (cytosol)
   Genes: AP028031_1_239

30. ITP:D-mannose 6-phosphotransferase, EC 2.7.1.1, 2.7.1.2
   ITP + beta-D-Mannose -> H+ + IDP + D-mannose-6-phosphate  (cytosol)
   Genes: AP028031_1_239

31. dATP:D-mannose 6-phosphotransferase, EC 2.7.1.1, 2.7.1.2
   dATP + ALPHA-D-MANNOSE -> H+ + D-mannose-6-phosphate + dADP  (cytosol)
   Genes: AP028031_1_239

32. dATP:D-mannose 6-phosphotransferase, EC 2.7.1.1, 2.7.1.2
   dATP + beta-D-Mannose -> H+ + D-mannose-6-phosphate + dADP  (cytosol)
   Genes: AP028031_1_239

33. ATP:alpha-D-glucose 6-phosphotransferase, EC 2.7.1.1, 2.7.1.2
   ATP + ALPHA-D-GLUCOSE -> H+ + ADP + 6-O-phosphonato-alpha-D-glucopyranose  (cytosol)
   Genes: AP028031_1_239

34. ATP:D-glucosamine 6-phosphotransferase, EC 2.7.1.1, 2.7.1.2
   ATP + beta-D-Glucosamine -> H+ + ADP + D-Glucosamine phosphate  (cytosol)
   Genes: AP028031_1_239

35. ITP:D-glucosamine 6-phosphotransferase, EC 2.7.1.1, 2.7.1.2
   ITP + beta-D-Glucosamine -> H+ + IDP + D-Glucosamine phosphate  (cytosol)
   Genes: AP028031_1_239

36. dATP:D-glucosamine 6-phosphotransferase, EC 2.7.1.1, 2.7.1.2
   dATP + beta-D-Glucosamine -> H+ + D-Glucosamine phosphate + dADP  (cytosol)
   Genes: AP028031_1_239

37. ATP:D-fructose 6-phosphotransferase, EC 2.7.1.1, 2.7.1.2
   ATP + FRUCTOSE -> H+ + ADP + 6-O-phosphonato-beta-D-fructofuranose  (cytosol)
   Genes: AP028031_1_239

Subsystem: trehalose degradation IV